One subsystem of new_model_v2 (LewisLabUCSD/celegans_reconciliation), a genome-scale metabolic model of an organism or community that the file does not name: 10 reactions and 8 genes.

- D-Mannose 1-phosphate <=> D-Mannose 6-phosphate in the cytosol. Phosphomannomutase (EC 5.4.2.8), encoded by F52B11.2. proteins: F52B11.2
- D-Mannose 6-phosphate <=> D-Fructose 6-phosphate in the cytosol. Mannose-6-phosphate isomerase (EC 5.3.1.8), encoded by (C05C8.7) or (ZK632.4). proteins: C05C8.7, ZK632.4
- D-Mannose 1-phosphate <=> D-Mannose 6-phosphate in the nucleus. Phosphomannomutase (EC 5.4.2.8), encoded by F52B11.2. proteins: F52B11.2
- D-Mannose 6-phosphate <=> D-Fructose 6-phosphate in the nucleus. Mannose-6-phosphate isomerase (EC 5.3.1.8), encoded by (C05C8.7) or (ZK632.4). proteins: C05C8.7, ZK632.4
- D-Mannose 1-phosphate <=> D-Mannose 6-phosphate in the mitochondrion. Phosphomannomutase (EC 5.4.2.8), encoded by F52B11.2. proteins: F52B11.2
- D-Mannose 1-phosphate + H+ + GTP => GDP-D-mannose + Diphosphate in the nucleus. Mannose-1-phosphate guanylyltransferase (EC 2.7.7.13), encoded by Y47D9A.1. proteins: MONOMER909-4586
- D-Mannose 1-phosphate + proton + GTP => GDP-D-mannose + Diphosphate in the cytosol. Mannose-1-phosphate guanylyltransferase (EC 2.7.7.13), encoded by (Y47D9A.1) or (C42C1.5). proteins: MONOMER909-4586, C42C1.5
- GDP-D-mannose => H2O + GDP-4-dehydro-6-deoxy-D-mannose in the cytosol. GDP-mannose 4,6-dehydratase (EC 4.2.1.47), encoded by (C53B4.7) or (F56H6.5). PMID 20062796, 16650000. proteins: MONOMER909-2090, F56H6.5
- GDP-4-dehydro-6-deoxy-D-mannose + proton + Nicotinamide adenine dinucleotide phosphate - reduced => GDP-L-fucose + Nicotinamide adenine dinucleotide phosphate in the cytosol. GDP-L-fucose synthase (EC 1.1.1.271), encoded by R01H2.5. proteins: R01H2.5
- GDP-4-dehydro-6-deoxy-D-mannose + H+ + Nicotinamide adenine dinucleotide phosphate - reduced => GDP-L-fucose + Nicotinamide adenine dinucleotide phosphate in the mitochondrion. GDP-L-fucose synthase (EC 1.1.1.271), encoded by R01H2.5. proteins: R01H2.5

Subsystem: amino sugar and nucleotide sugar metabolism, fructose and mannose metabolism